iJL208 with inactive CHTNDAe (jclachance/iJL208): Pentose Phosphate Pathway
Organism: an organism or community that the file does not name
5 reactions and 5 genes.

1. 6-phosphogluconolactonase (PGL), EC 3.1.1.31
   6-phospho-D-glucono-1,5-lactone + H2O -> 6-Phospho-D-gluconate + H+  (cytosol)
   Genes: Mfl031 Closed in the default model.

2. ribose-5-phosphate isomerase (RPI), EC 5.3.1.6
   alpha-D-Ribose 5-phosphate <-> D-Ribulose 5-phosphate  (cytosol)
   Genes: Mfl105

3. ribulose 5-phosphate 3-epimerase (RPE), EC 5.1.3.1
   D-Ribulose 5-phosphate <-> D-Xylulose 5-phosphate  (cytosol)
   Genes: Mfl223 or Mfl640

4. transketolase (TKT1), EC 2.2.1.1
   alpha-D-Ribose 5-phosphate + D-Xylulose 5-phosphate -> Glyceraldehyde 3-phosphate + Sedoheptulose 7-phosphate  (cytosol)
   Genes: Mfl349 Closed in the default model.

5. transketolase (TKT2), EC 2.2.1.1
   D-Erythrose 4-phosphate + D-Xylulose 5-phosphate -> D-Fructose 6-phosphate + Glyceraldehyde 3-phosphate  (cytosol)
   Genes: Mfl349 Closed in the default model.